AGORA2 Escherichia coli KTE200: Fatty acid oxidation
Organism: Escherichia coli KTE200
20 reactions and 23 genes.

reaction | equation | compartment | EC | gene rule | PMID
acetyl-CoA C-acyltransferase (butanoyl-CoA) (r) | Acetyl-CoA + Butanoyl-CoA <=> 3-Oxohexanoyl-CoA + CoA | cytosol | 2.3.1.16 | (WP_000438702.1 or A15A_RS10985 or A15A_RS10410 or WP_000531919.1 or A15A_RS03755) or (WP_000786526.1 or A15A_RS03755 or A15A_RS07790 or WP_000656042.1 or A15A_RS10985 or A15A_RS10410) | -
acetyl-CoA C-acyltransferase (hexanoyl-CoA) (r) | Acetyl-CoA + Hexanoyl-CoA (n-C6:0CoA) <=> 3-Oxooctanoyl-CoA + CoA | cytosol | 2.3.1.16 | WP_000531919.1 or A15A_RS03755 or A15A_RS10985 or WP_000438702.1 or A15A_RS10410 | -
acetyl-CoA C-acyltransferase (octanoyl-CoA) (r) | Acetyl-CoA + Octanoyl-CoA (n-C8:0CoA) <=> 3-Oxodecanoyl-CoA + CoA | cytosol | 2.3.1.16 | A15A_RS03755 or WP_000531919.1 or A15A_RS10985 or WP_000438702.1 or A15A_RS10410 | -
acetyl-CoA C-acyltransferase (decanoyl-CoA) (r) | Acetyl-CoA + Decanoyl-CoA (n-C10:0CoA) <=> 3-Oxododecanoyl-CoA + CoA | cytosol | 2.3.1.16 | A15A_RS03755 or WP_000531919.1 or A15A_RS10410 or A15A_RS10985 or WP_000438702.1 | -
acetyl-CoA C-acyltransferase (dodecanoyl-CoA) (r) | Acetyl-CoA + Dodecanoyl-CoA (n-C12:0CoA) <=> 3-Oxotetradecanoyl-CoA + CoA | cytosol | 2.3.1.16 | A15A_RS03755 or WP_000531919.1 or A15A_RS10410 or WP_000438702.1 or A15A_RS10985 | -
acetyl-CoA C-acyltransferase (tetradecanoyl-CoA) (r) | Acetyl-CoA + Tetradecanoyl-CoA (n-C14:0CoA) <=> 3-oxopalmitoyl-CoA(4-) + CoA | cytosol | 2.3.1.16 | A15A_RS10985 or WP_000438702.1 or A15A_RS10410 or WP_000531919.1 or A15A_RS03755 | -
O-Acylcarnitine acylhydrolase | H2O + O-Acylcarnitine <=> R total + L-Carnitine + H+ | cytosol | - | A15A_RS18955 or WP_000815435.1 | -
crotonobetainyl-CoA: carnitine CoA transferase | L-Carnitine + crotonobetainyl-CoA <=> L-Carnitinyl-CoA + crotonobetaine | cytosol | 2.8.3.21 | A15A_RS22800 | -
Butyrobetainyl-CoA conversion to crotonobetainyl-CoA | gamma-butyrobetainyl-CoA + NAD+ <=> crotonobetainyl-CoA + H+ + NADH | cytosol | - | - | -
Acylcoa Hydrolase, Cis, Cis-11, 14-Eicosadienoyl Coenzyme A | cis,cis-11,14-eicosadienoyl-CoA + H2O => CoA + Cis,Cis-11,14-Eicosadienoic Acid + H+ | cytosol | - | WP_000425460.1 or A15A_RS21040 or A15A_RS11335 or WP_000419039.1 | -
(13Z,16Z)-Docosadi-13,16-enoyl-CoA hydrolase | (13Z,16Z)-Docosadi-13,16-enoyl-CoA + H2O <=> CoA + 13,16-Docosadienoic acid + 2 H+ | cytosol | - | WP_000419039.1 or A15A_RS11335 or WP_000425460.1 or A15A_RS21040 | -
fatty-acyl-ACP hydrolase | H2O + Octanoyl-ACP (n-C8:0ACP) => acyl carrier protein + H+ + octanoate (n-C8:0) | cytosol | 3.1.2.21 | A15A_RS11335 or WP_000425460.1 or A15A_RS21040 or WP_000419039.1 | -
Acetyl Coenzyme A Acp Transacylase | acyl carrier protein + Acetyl-CoA <=> Acetyl-ACP + CoA | cytosol | 2.3.1.38 | A15A_RS17150 and A15A_RS17130 | -
fatty-acyl-ACP hydrolase | Decanoyl-ACP (n-C10:0ACP) + H2O <=> acyl carrier protein + caprate + H+ | cytosol | - | WP_000419039.1 or WP_000425460.1 or A15A_RS11335 or A15A_RS21040 | -
Malonyl Coenzyme A-Acp Transacylase | acyl carrier protein + Malonyl-CoA <=> CoA + Malonyl-[acyl-carrier protein] | cytosol | 2.3.1.85 | A15A_RS17145 | -
(3S)-3-Hydroxyacyl-CoA:NAD+ oxidoreductase | (S)-3-Hydroxyacyl-CoA + NAD+ <=> 3-Oxoacyl-CoA + H+ + NADH | cytosol | - | A15A_RS10415 or A15A_RS03750 | -
Palmitoyl Coenzyme A Hydrolase | clupanodonyl CoA + H2O => clupanodonic acid + CoA + H+ | cytosol | 3.1.2.2 | A15A_RS21040 or WP_000425460.1 or A15A_RS11335 or WP_000419039.1 | -
Palmitoyl Coenzyme A Hydrolase | 11Z,14Z,17Z-Eicosatrienoyl Coenzyme A + H2O => 11,14,17-Eicosatrienoic acid + CoA + H+ | cytosol | 3.1.2.2 | A15A_RS11335 or WP_000425460.1 or A15A_RS21040 or WP_000419039.1 | -
Palmitoyl Coenzyme A Hydrolase | adrenyl coenzyme A + H2O => adrenic acid + CoA + H+ | cytosol | 3.1.2.2 | A15A_RS11335 or WP_000425460.1 or A15A_RS21040 or WP_000419039.1 | -
Palmitoyl-CoA:retinol O-acyltransferase | O2 + Palmitoyl-CoA (n-C16:0CoA) + All-trans-Retinol => Retinyl Palmitate + CoA + H2O | cytosol | - | WP_000086716.1 or WP_000582992.1 or A15A_RS10630 | -

Genes: WP_000438702.1, A15A_RS10985, A15A_RS10410, WP_000531919.1, A15A_RS03755, WP_000786526.1, A15A_RS07790, WP_000656042.1, A15A_RS18955, WP_000815435.1, A15A_RS17150, A15A_RS17130, WP_000425460.1, A15A_RS21040, A15A_RS11335, WP_000419039.1, A15A_RS22800, A15A_RS10415, A15A_RS03750, A15A_RS17145, WP_000086716.1, WP_000582992.1, A15A_RS10630